One subsystem of AGORA2 Streptococcus pneumoniae MNZ41, a genome-scale metabolic model of Streptococcus pneumoniae MNZ41, version 2.01: 17 reactions and 15 genes.

reaction | equation | compartment | EC | gene rule | PMID
beta-D-Glucose-6-phosphateNADP+ 1-oxoreductase | beta-D-glucose 6-phosphate + NADP+ <=> 6-phospho-D-glucono-1,5-lactone + H+ + NADPH | cytosol | 1.1.1.49 | 1315310.3.2075_46.peg | -
6-Phosphogluconolactonase | 6-phospho-D-glucono-1,5-lactone + H2O => 6-Phospho-D-gluconate + H+ | cytosol | 3.1.1.31 | 1315310.3.675_32.peg | -
Phosphogluconate Dehydrogenase | 6-Phospho-D-gluconate + NADP+ => CO2 + NADPH + D-ribulose 5-phosphate(2-) | cytosol | 1.1.1.351, 1.1.1.44 | 1315310.3.1057_18.peg | -
Ribulose 5-Phosphate 3-Epimerase | D-ribulose 5-phosphate(2-) <=> D-xylulose 5-phosphate(2-) | cytosol | 5.1.3.1 | SP6UMMC_RS0104300 | -
Transketolase | alpha-D-Ribose 5-phosphate + D-xylulose 5-phosphate(2-) <=> Glyceraldehyde 3-phosphate + Sedoheptulose 7-phosphate | cytosol | 2.2.1.1 | 1315310.3.1013_42.peg or 1315310.3.1882_44.peg or 1315310.3.1883_43.peg | -
2-Deoxy-D-ribose-5-phosphate acetaldehyde-lyase | 2-deoxy-D-ribose 5-phosphate(2-) <=> Acetaldehyde + Glyceraldehyde 3-phosphate | cytosol | 4.1.2.4 | SP6UMMC_RS0104030 | -
Transketolase | D-Erythrose 4-phosphate + D-xylulose 5-phosphate(2-) <=> D-Fructose 6-phosphate + Glyceraldehyde 3-phosphate | cytosol | 2.2.1.1 | 1315310.3.1013_42.peg or 1315310.3.1882_44.peg or 1315310.3.1883_43.peg | -
ATPSedoheptulose 7-phosphate 1-phosphotransferase | ATP + Sedoheptulose 7-phosphate => ADP + H+ + Sedoheptulose 1,7-bisphosphate | cytosol | 2.7.1.11 | SP6UMMC_RS0108540 | -
Sedoheptulose 1,7-bisphosphate D-glyceraldehyde-3-phosphate-lyase | Sedoheptulose 1,7-bisphosphate <=> Dihydroxyacetone phosphate + D-Erythrose 4-phosphate | cytosol | 4.1.2.13 | SP6UMMC_RS0104535 | -
Ribose-5-Phosphate Isomerase | alpha-D-Ribose 5-phosphate <=> D-ribulose 5-phosphate(2-) | cytosol | 5.3.1.6 | SP6UMMC_RS0104100 | -
glucose 6-phosphate dehydrogenase | D-Glucose 6-phosphate + NADP+ => 6-phospho-D-glucono-1,5-lactone + H+ + NADPH | cytosol | - | 1315310.3.2075_46.peg | -
Phosphopentomutase | alpha-D-Ribose 1-phosphate <=> alpha-D-Ribose 5-phosphate | cytosol | 5.4.2.-, 5.4.2.2, 5.4.2.7 | SP6UMMC_RS0104095 | -
Phosphoribosylpyrophosphate Synthetase | ATP + alpha-D-Ribose 5-phosphate <=> AMP + H+ + 5-Phospho-alpha-D-ribose 1-diphosphate | cytosol | 2.7.6.1 | SP6UMMC_RS0110040 or SP6UMMC_RS0100410 | -
L-ribulokinase (L-ribulose) | ATP + L-Ribulose => ADP + H+ + L-Ribulose 5-phosphate | cytosol | 2.7.1.16 | - | -
Xylitol Dehydrogenase (D-Xyulose-Forming) | NAD+ + xylitol <=> H+ + NADH + D-xylulose | cytosol | 1.1.1.9 | SP6UMMC_RS0110245 | -
Xylulokinase | ATP + D-xylulose => ADP + H+ + D-xylulose 5-phosphate(2-) | cytosol | 2.7.1.17 | - | -
2-Deoxy-D-Ribose 1-Phosphate 1, 5-Phosphomutase Ec:5.4.2.7 | 2-Deoxy-D-ribose 1-phosphate <=> 2-deoxy-D-ribose 5-phosphate(2-) | cytosol | 5.4.2.7 | SP6UMMC_RS0104095 | -

Genes: SP6UMMC_RS0104030, SP6UMMC_RS0104535, 1315310.3.2075_46.peg, 1315310.3.1057_18.peg, SP6UMMC_RS0108540, 1315310.3.675_32.peg, SP6UMMC_RS0104095, SP6UMMC_RS0110040, SP6UMMC_RS0100410, SP6UMMC_RS0104300, SP6UMMC_RS0104100, 1315310.3.1013_42.peg, 1315310.3.1882_44.peg, 1315310.3.1883_43.peg, SP6UMMC_RS0110245

Subsystem: Pentose phosphate pathway